# Cardiolipin Biosynthesis CL(18:1(11Z)/16:0/22:6(4Z,7Z,10Z,13Z,16Z,19Z)/18:1(9Z)) (SMP0069914, PW070928)

Organism: Mus musculus
Category: Metabolite Pathway / Metabolic
Propagated by homology from SMP0028456

## Description
Cardiolipin (CL) is an important component of the inner mitochondrial membrane where it constitutes about 20% of the total lipid composition. It is essential for the optimal function of numerous enzymes that are involved in mitochondrial energy metabolism (Wikipedia). Cardiolipin biosynthesis occurs mainly in the mitochondria, but there also exists an alternative synthesis route for CDP-diacylglycerol that takes place in the endoplasmic reticulum. This second route may supplement this pathway. All membrane-localized enzymes are coloured dark green in the image. First, dihydroxyacetone phosphate (or glycerone phosphate) from glycolysis is used by the cytosolic enzyme glycerol-3-phosphate dehydrogenase [NAD(+)] to synthesize sn-glycerol 3-phosphate. Second, the mitochondrial outer membrane enzyme glycerol-3-phosphate acyltransferase esterifies an acyl-group to the sn-1 position of sn-glycerol 3-phosphate to form 1-acyl-sn-glycerol 3-phosphate (lysophosphatidic acid or LPA). Third, the enzyme 1-acyl-sn-glycerol-3-phosphate acyltransferase converts LPA into phosphatidic acid (PA or 1,2-diacyl-sn-glycerol 3-phosphate) by esterifying an acyl-group to the sn-2 position of the glycerol backbone. PA is then transferred to the inner mitochondrial membrane to continue cardiolipin synthesis. Fourth, magnesium-dependent phosphatidate cytidylyltransferase catalyzes the conversion of PA into CDP-diacylglycerol. Fifth, CDP-diacylglycerol--glycerol-3-phosphate 3-phosphatidyltransferase synthesizes phosphatidylglycerophosphate (PGP). Sixth, phosphatidylglycerophosphatase and protein-tyrosine phosphatase dephosphorylates PGP to form phosphatidylglycerol (PG). Last, cardiolipin synthase catalyzes the synthesis of cardiolipin by transferring a phosphatidyl group from a second CDP-diacylglycerol to PG. It requires a divalent metal cation cofactor.

## Steps
1. NADH + Dihydroxyacetone phosphate + Hydrogen Ion => NAD + Glycerol 3-phosphate; catalyst: Glycerol-3-phosphate dehydrogenase [NAD(+)], cytoplasmic (Gpd1)
2. Glycerol 3-phosphate + cis-Vaccenoyl-CoA => Coenzyme A + LPA(18:1(11Z)/0:0); catalyst: Glycerol-3-phosphate acyltransferase 1, mitochondrial (Gpam)
3. Palmityl-CoA + LPA(18:1(11Z)/0:0) => Coenzyme A + PA(18:1(11Z)/16:0); catalyst: 1-acyl-sn-glycerol-3-phosphate acyltransferase epsilon (Agpat5)
4. Transport: PA(18:1(11Z)/16:0) [Mitochondrial Outer Membrane] => PA(18:1(11Z)/16:0) [Mitochondrial Inner Membrane]
5. Cytidine triphosphate + PA(18:1(11Z)/16:0) => CDP-DG(18:1(11Z)/16:0) + Pyrophosphate; catalyst: Phosphatidate cytidylyltransferase 2 (Cds2); EC 2.7.7.41
6. CDP-DG(18:1(11Z)/16:0) + Glycerol 3-phosphate => Cytidine monophosphate + PGP(18:1(11Z)/16:0); catalyst: CDP-diacylglycerol--glycerol-3-phosphate 3-phosphatidyltransferase, mitochondrial (Pgs1); EC 2.7.8.5
7. Water + PGP(18:1(11Z)/16:0) => PG(18:1(11Z)/16:0) + Phosphate; catalyst: Phosphatidylglycerophosphatase and protein-tyrosine phosphatase 1 (Ptpmt1)
8. PG(18:1(11Z)/16:0) + CDP-DG(22:6(4Z,7Z,10Z,13Z,16Z,19Z)/18:1(9Z)) => CL(18:1(11Z)/16:0/22:6(4Z,7Z,10Z,13Z,16Z,19Z)/18:1(9Z)) + Cytidine monophosphate; catalyst: Cardiolipin synthase (CMP-forming) (Crls1)

## Linked pathways
Glycolysis via Dihydroxyacetone phosphate

## Proteins
Glycerol-3-phosphate acyltransferase 1, mitochondrial (Gpam, Q61586); Phosphatidylglycerophosphatase and protein-tyrosine phosphatase 1 (Ptpmt1, Q66GT5); CDP-diacylglycerol--glycerol-3-phosphate 3-phosphatidyltransferase, mitochondrial (Pgs1, Q8BHF7); Phosphatidate cytidylyltransferase 2 (Cds2, Q99L43); 1-acyl-sn-glycerol-3-phosphate acyltransferase epsilon (Agpat5, Q9D1E8); Cardiolipin synthase (CMP-forming) (Crls1, Q80ZM8); Glycerol-3-phosphate dehydrogenase [NAD(+)], cytoplasmic (Gpd1, P13707)

## Metabolites
CDP-DG(18:1(11Z)/16:0); CDP-DG(22:6(4Z,7Z,10Z,13Z,16Z,19Z)/18:1(9Z)); CL(18:1(11Z)/16:0/22:6(4Z,7Z,10Z,13Z,16Z,19Z)/18:1(9Z)); Coenzyme A; Cytidine monophosphate; Cytidine triphosphate; Dihydroxyacetone phosphate; Glycerol 3-phosphate; Hydrogen Ion; LPA(18:1(11Z)/0:0); NAD; NADH; PA(18:1(11Z)/16:0); PG(18:1(11Z)/16:0); PGP(18:1(11Z)/16:0); Palmityl-CoA; Phosphate; Pyrophosphate; Water; cis-Vaccenoyl-CoA

## References
PMID 22409430